Clostridium difficile 630 (csbl/Jenior_CdifficileGENRE_2021): genome-scale metabolic model of Clostridioides difficile 630
File model.sbml in the GitHub repository csbl/Jenior_CdifficileGENRE_2021.

The model has 307 reactions, 311 metabolites and 214 genes. Metabolites by compartment: cytosol 258, extracellular 52, periplasm 1.
The model file names no subsystems; reactions are grouped by the subsystem or pathway that their identifiers have in BiGG, VMH, KEGG or MetaCyc, so a group may be only a fragment of its pathway.

Subsystems (reactions, genes):
- Exchange and demand reactions: 53, 0
- Reactions with no subsystem: 48, 16
- Transport: 45, 40
- Aminoacyl-tRNA biosynthesis: 20, 23
- Pyrimidine metabolism: 12, 13
- Purine metabolism: 12, 9
- Terpenoid backbone biosynthesis: 9, 8
- Peptidoglycan biosynthesis: 7, 6
- Amino sugar and nucleotide sugar metabolism: 7, 5
- Phenylalanine, tyrosine and tryptophan biosynthesis: 7, 8
- Pentose phosphate pathway: 7, 12
- Pantothenate and CoA biosynthesis: 6, 5
- Transport, extracellular: 6, 0
- Butanoate metabolism: 5, 4
- Thiamine metabolism: 4, 3
- Alanine, aspartate and glutamate metabolism: 4, 13
- Nicotinate and nicotinamide metabolism: 4, 5
- Valine, leucine and isoleucine degradation: 4, 3
- Glycine, serine and threonine metabolism: 3, 5
- Glycolysis / Gluconeogenesis: 3, 4
- One carbon pool by folate: 3, 3
- Carbon fixation in photosynthetic organisms: 3, 7
- Lysine biosynthesis: 3, 0
- Phenylalanine metabolism: 2, 3
- Riboflavin metabolism: 2, 1
- Glycerophospholipid metabolism: 2, 1
- Arginine and proline metabolism: 2, 3
- Folate biosynthesis: 2, 3
- D-Glutamine and D-glutamate metabolism: 2, 1
- Propanoate metabolism: 1, 1
- (aminomethyl)phosphonate degradation: 1, 1
- Taurine and hypotaurine metabolism: 1, 1
- Pentose and glucuronate interconversions: 1, 2
- Ubiquinone and other terpenoid-quinone biosynthesis: 1, 2
- Starch and sucrose metabolism: 1, 1
- Glyoxylate and dicarboxylate metabolism: 1, 2
- Fructose and mannose metabolism: 1, 1
- Glycerolipid metabolism: 1, 4
- Pyruvate metabolism: 1, 6
- NAD de novo biosynthesis IV (anaerobic): 1, 1
- L-isoleucine degradation I: 1, 0
- Tyrosine metabolism: 1, 0
- trehalose biosynthesis I: 1, 0
- L-lysine biosynthesis I: 1, 0
- vancomycin resistance I: 1, 4
- poly(ribitol phosphate) wall teichoic acid biosynthesis I (B. subtilis): 1, 0
- Toluene degradation: 1, 0
- enterobacterial common antigen biosynthesis: 1, 1
- ATP biosynthesis: 1, 7

Biomass reaction Biomass Reaction: 0.2 Cell Wall polymer + 0.2 Cofactor Pool + 20 H2O + 20 ATP + 0.05 Lipid + 0.4 Protein biosynthesis + 0.05 DNA replication + 0.15 RNA transcription => 20 ADP + 20 Phosphate + Biomass